GCF_022132425.1 (pascalaldo/bigg_models_data): Nucleotides
Organism: an organism or community that the file does not name
3 reactions and 2 genes.
The model file names no subsystems; reactions are grouped by the subsystem or pathway that their identifiers have in BiGG, VMH, KEGG or MetaCyc, so a group may be only a fragment of its pathway.

1. Adenylate kinase (d form) (ADKd)
   DAMP + DATP <-> 2 DADP  (cytosol)
   Genes: CLOINNGCF_022132425_18745
   MetaNetX MNXR95454

2. ADPglucose diphosphatase (ADPGLC), EC 3.6.1.13, 3.6.1.21, 3.6.1.9
   ADPglucose + H2O -> AMP + D-Glucose 1-phosphate + 2 H+  (cytosol)
   KEGG R00951; MetaNetX MNXR95478

3. Nucleoside-diphosphate kinase (ATP dIDP) (NDPK10), EC 2.7.4.6
   ATP + DIDP; 2'-deoxyinosine-5'-diphosphate(3-) <-> ADP + DITP(4-)  (cytosol)
   Genes: CLOINNGCF_022132425_09075
   Rhea 30939, 30940; KEGG R03530; MetaNetX MNXR101934